Carbon fixation in photosynthetic organisms in Lactiplantibacillus plantarum
Subsystem of Lactobacillus plantarum strain Nizo1837 (Tjmoutinho/Lactobacillus), a genome-scale metabolic model of Lactiplantibacillus plantarum. It holds 4 reactions and 6 genes.
The model file names no subsystems; reactions are grouped by the subsystem or pathway that their identifiers have in BiGG, VMH, KEGG or MetaCyc, so a group may be only a fragment of its pathway.

1. Sedoheptulose 1,7-bisphosphate D-glyceraldehyde-3-phosphate-lyase, EC 4.1.2.-, 4.1.2.13
   Sedoheptulose 1,7-bisphosphate ⇌ Glycerone-phosphate + D-Erythrose4-phosphate  (cytosol)
   Genes: 1590_._264_._peg_._407

2. D-Fructose 6-phosphate:D-glyceraldehyde-3-phosphate glycolaldehyde transferase, EC 2.2.1.1
   D-fructose-6-phosphate + Glyceraldehyde3-phosphate ⇌ D-Xylulose5-phosphate + D-Erythrose4-phosphate  (cytosol)
   Genes: 1590_._264_._peg_._1027 or 1590_._264_._peg_._3033

3. Sedoheptulose 1,7-bisphosphate 1-phosphohydrolase, EC 3.1.3.11, 3.1.3.37
   H2O + Sedoheptulose 1,7-bisphosphate → Phosphate + Sedoheptulose7-phosphate  (cytosol)
   Genes: 1590_._264_._peg_._1220

4. D-fructose-6-phosphate D-erythrose-4-phosphate-lyase (adding phosphate; acetyl-phosphate-forming), EC 4.1.2.22
   Phosphate + D-fructose-6-phosphate → H2O + Acetylphosphate + D-Erythrose4-phosphate  (cytosol)
   Genes: 1590_._264_._peg_._1295 or 1590_._264_._peg_._3021